AGORA2 Peptostreptococcus anaerobius DSM 2949: Tyrosine metabolism
Organism: Peptostreptococcus anaerobius DSM 2949
3 reactions and 9 genes.
Reactions are grouped by the subsystem they have in other AGORA2 strains.

reaction | equation | compartment | EC | gene rule | PMID
2-iminoacetate synthase | S-Adenosyl-L-methionine + NADPH + L-tyrosine ⇌ 5-Deoxyadenosine + H+ + Iminoglycine + L-methionine + NADP+ + p-Cresol | cytoplasm | - | 1122950.3.506.peg or 1122950.3.843.peg | -
3, 4-Dihydroxyphenylethyleneglycol:NAD+ Oxidoreductase | 3,4-Dihydroxymandelaldehyde + H+ + NADH ⇌ 3,4-Dihydroxyphenylethyleneglycol + NAD+ | cytoplasm | 1.1.1.1 | g.29656.CDS.1006 or g.29656.CDS.1830 | -
Tyrosine Transaminase | 2-Oxoglutarate + L-tyrosine ⇌ 3-(4-hydroxyphenyl)pyruvate + L-glutamate | cytoplasm | 2.6.1.1, 2.6.1.5, 2.6.1.57, 2.6.1.9 | 1122950.3.141_21.peg or 1122950.3.1530_21.peg or 1122950.3.1727_21.peg or 1122950.3.35_21.peg or 1122950.3.527_16_21.peg or 1122950.3.527_16_21.peg | -

Genes: 1122950.3.506.peg, 1122950.3.843.peg, g.29656.CDS.1006, g.29656.CDS.1830, 1122950.3.141_21.peg, 1122950.3.1530_21.peg, 1122950.3.1727_21.peg, 1122950.3.35_21.peg, 1122950.3.527_16_21.peg